1261067.4 (emmamglass/bacterialvaginosis_interactions), a genome-scale metabolic model of Gardnerella vaginalis JCP8151A: subsystems with one or two reactions
The model file names no subsystems; reactions are grouped by the subsystem or pathway that their identifiers have in BiGG, VMH, KEGG or MetaCyc, so a group may be only a fragment of its pathway.
Identifiers like gvg:HMPREF0421_21031 are KEGG genes, often of other species, which seem to stand in for this genome's matching genes.

superpathway of seleno-compound metabolism
1. O3-Acetyl-L-serine acetate-lyase (adding hydrogen sulfide), EC 2.5.1.47
   Selenide + O-Acetyl-L-serine <-> Selenocysteine + Acetate  (cytosol)
   Genes: gvg:HMPREF0421_21031 or pfla:Pflav_073950

Fatty acid biosynthesis
1. Acyl-Coenzyme A Ligase, EC 6.2.1.3
   Palmitate + ATP + CoA -> Palmitoyl-CoA + PPi + AMP + H+  (cytosol)
   Genes: gvh:HMPREF9231_0620 or gvh:HMPREF9231_0834 or gvg:HMPREF0421_20805
2. ACCOACr, EC 6.4.1.2
   ATP + Acetyl-CoA + H2CO3 -> Malonyl-CoA + ADP + Phosphate + H+  (cytosol)
   Genes: gvg:HMPREF0421_21230

Nitrogen metabolism
1. reduced ferredoxin:dinitrogen oxidoreductase (ATP-hydrolysing), EC 1.18.6.1
   N2 + 8 Reducedferredoxin + 16 H2O + 16 ATP <-> 8 Oxidizedferredoxin + H2 + 16 ADP + 16 Phosphate + 2 NH3 + 6 H+  (cytosol)
   Genes: mmob:F6R98_04795
2. ATP:carbamate phosphotransferase, EC 2.7.2.2
   Carbamate + ATP <-> ADP + Carbamoylphosphate  (cytosol)
   Genes: gvg:HMPREF0421_20757 or haxi:HAALTHF_04080n or gvg:HMPREF0421_20758

cyanate degradation
1. Carbonic acid hydro-lyase, EC 4.2.1.1
   H+ + H2CO3 <-> H2O + CO2  (cytosol)
   Genes: gvh:HMPREF9231_0030

Citrate cycle (TCA cycle)
1. Complex_II, EC 1.3.5.1
   Succinate + Q <-> QH2 + Fumarate  (cytosol)
   Genes: gvh:HMPREF9231_0611 or gvg:HMPREF0421_20564
2. Fumarate Hydratase, EC 4.2.1.2
   L-Malate <-> H2O + Fumarate  (cytosol)
   Genes: ccv:CCV52592_0433

Chlorocyclohexane and chlorobenzene degradation
1. Chloroacetic acid halidohydrolase, EC 3.8.1.2, 3.8.1.3
   Chloroacetic acid + H2O <-> Cl- + Glycolate + H+  (cytosol)
   Genes: gvg:HMPREF0421_20683

D-Alanine metabolism
1. ALAR, EC 5.1.1.1
   L-Alanine <-> D-Alanine  (cytosol)
   Genes: gvg:HMPREF0421_20911 or rrs:RoseRS_2559
2. ALAALAr, EC 6.3.2.4
   ATP + 2 D-Alanine -> Ala-Ala + ADP + Phosphate + H+  (cytosol)
   Genes: gva:HMPREF0424_1233

Histidine metabolism
1. 5-Amino-2-oxopentanoate:2-oxoglutarate aminotransferase, EC 2.6.1.9
   imidazole acetol-phosphate + L-Glutamate <-> L-histidinol-phosphate + 2-Oxoglutarate  (cytosol)
   Genes: gvg:HMPREF0421_21299

Butirosin and neomycin biosynthesis
1. FMN reductase, EC 1.5.1.-, 1.5.1.29, 1.5.1.38
   NADPH + FMN + H+ <-> FMNH2 + NADP  (cytosol)
   Genes: gvh:HMPREF9231_0112

Naphthalene degradation
1. Alcohol:Nad+ Oxidoreductase, EC 1.1.1.1
   (2-Naphthyl)methanol + NAD <-> 2-Naphthaldehyde + NADH + H+  (cytosol)
   Genes: gvh:HMPREF9231_0240 or gvg:HMPREF0421_20841
2. 1-Hydroxymethylnaphthalene:Nad+ Oxidoreductase, EC 1.1.1.1
   1-Naphthalenemethanol + NAD <-> 1-Naphthaldehyde + NADH + H+  (cytosol)
   Genes: gvh:HMPREF9231_0240 or gvg:HMPREF0421_20841

Fatty Acid Degradation
1. primary_alcohol:NAD+ oxidoreductase, EC 1.1.1.1, 1.1.1.71
   1-Alcohol + NAD <-> RCHO + NADH + H+  (cytosol)
   Genes: gvh:HMPREF9231_0240 or gvg:HMPREF0421_20841

Pentose and glucuronate interconversions
1. 2-Dehydro-3-Deoxy-D-Pentonate Glycolaldehyde-Lyase (Pyruvate-Forming), EC 4.1.2.28
   2-Dehydro-3-deoxy-D-xylonate <-> Glycolaldehyde + Pyruvate  (cytosol)
   Genes: est:DN752_12410 or gvh:HMPREF9231_0874
2. GALU, EC 2.7.7.9
   UTP + Glucose-1-phosphate <-> PPi + UDP-glucose  (cytosol)
   Genes: gvh:HMPREF9231_0746

Synthesis and degradation of ketone bodies
1. Hydroxymethylglutaryl Coa Synthase, Mitochondrial, EC 2.3.3.10, 4.1.3.5
   Acetoacetyl-CoA + H2O + Acetyl-CoA -> HMG-CoA + CoA + H+  (cytosol)
   Genes: gvg:HMPREF0421_21109

Biotin metabolism
1. Biotin:CoA ligase (AMP-forming), EC 6.2.1.11, 6.3.4.10, 6.3.4.11
   BIOT + ATP -> Biotinyl-5-AMP + PPi  (cytosol)
   Genes: gvh:HMPREF9231_1192 or dga:DEGR_01000
2. Biotinyl-5'-AMP:apo-[carboxylase] ligase (AMP-forming), EC 6.3.4.10, 6.3.4.11, 6.3.4.15
   Apo-[carboxylase] + Biotinyl-5-AMP <-> Holo-[carboxylase] + AMP + 2 H+  (cytosol)
   Genes: gvh:HMPREF9231_1192 or dga:DEGR_01000

Ascorbate and aldarate metabolism
1. rxn07486, EC 2.7.1.69
   L-Ascorbate + Protein N-pros-phosphohistidine <-> L-Ascorbate 6-phosphate + Protein histidine  (cytosol)
   Genes: gvh:HMPREF9231_0676

S-methyl-5'-thioadenosine degradation III
1. S-Methyl-5'-Thioadenosine Amidohydrolase, EC 3.5.4.31
   5-Methylthioadenosine + H2O + H+ <-> 5'-Deoxy-5'-methylthioinosine + NH3  (cytosol)
   Genes: tgg:A3K92_09005

Aminoacyl-tRNA biosynthesis
1. Glu-Trna(Gln):L-Glutamine Amido-Ligase(Adp-Forming), EC 6.3.5.7
   Glu-tRNA(Gln) + H2O + ATP + L-Glutamine <-> Gln-tRNA(Gln) + ADP + Phosphate + L-Glutamate + H+  (cytosol)
   Genes: gvg:HMPREF0421_20063 or gvg:HMPREF0421_20065 or gvg:HMPREF0421_20064
2. Asp-tRNA(Asn):L-glutamine amido-ligase (ADP-forming), EC 6.3.5.6
   Asn-tRNA(Asn) + ADP + Phosphate + L-Glutamate + 2 H+ <-> Asp-tRNA(Asn) + H2O + ATP + L-Glutamine  (cytosol)
   Genes: gvg:HMPREF0421_20063 or gvg:HMPREF0421_20065 or gvg:HMPREF0421_20064

Limonene and pinene degradation
1. 4-isopropenyl-7-methyloxepan-2-one lactonohydrolase, EC 3.1.1.83
   (4S,7R)-4-Isopropenyl-7-methyl-2-oxo-oxepanone + H2O -> (3S)-6-Hydroxy-3-isopropenyl-heptanoate + H+  (cytosol)
   Genes: lmoi:VV02_08280

Caprolactam degradation
1. epsilon-Caprolactone lactonohydrolase, EC 3.1.1.-, 3.1.1.17
   2-Oxepanone + H2O -> 6-Hydroxyhexanoate + H+  (cytosol)
   Genes: lmoi:VV02_08280

Methane metabolism
1. Fructose-Bisphosphate Aldolase, Putative, EC 4.1.2.13
   Glycerone-phosphate + Glyceraldehyde3-phosphate <-> D-fructose-1,6-bisphosphate  (cytosol)
   Genes: gvg:HMPREF0421_20056
2. carbon-monoxide,water:ferredoxin oxidoreductase, EC 1.2.7.4
   CO2 + 3 H+ + Reducedferredoxin <-> CO + H2O + Oxidizedferredoxin  (cytosol)
   Genes: cthm:CFE_0172

Glycosphingolipid biosynthesis - ganglio series
1. N-Acetyl-D-galactosaminyl-(N-acetylneuraminyl)-D-galactosyl-D- glucosylceramide N-acetylhexosaminohydrolase, EC 3.2.1.52
   GM2 + H2O <-> N-Acetyl-beta-D-galactosamine + GM3  (cytosol)
   Genes: acel:acsn021_26320 or gdj:Gdia_1396

molybdenum cofactor biosynthesis
1. Adenylyl-Molybdopterin:Molybdate Molybdate Transferase (Amp-Forming), EC 2.10.1.1
   Molybdate + 5'-O-{[({[(5aR,8R,9aR)-2-amino-4-oxo-6-sulfanyl-7-sulfido-3,5,5a,8,9a,10-hexahydro-4H-pyrano[3,2-g]pteridin-8-yl]methoxy}phosphinato)oxy]phosphinato}adenosine + H+ <-> Mo-molybdopterin + H2O + AMP  (cytosol)
   Genes: iva:Isova_2221 or aai:AARI_04680

Biosynthesis of ansamycins
1. 1-deoxy-1-imino-D-erythrose 4-phosphate synthase, EC 2.2.1.1
   Aminofructose 6-phosphate + ribose-5-phosphate <-> Iminoerythrose 4-phosphate + Sedoheptulose7-phosphate  (cytosol)
   Genes: apv:Apar_0129 or gva:HMPREF0424_0902

phenazine-1-carboxylate biosynthesis
1. (2S)-2-Amino-4-Deoxychorismate:L-Glutamate Aminotransferase, EC 2.6.1.86
   L-Glutamine + Chorismate <-> 2-amino-2-deoxyisochorismic acid + L-Glutamate  (cytosol)
   Genes: mste:MSTE_00260

Sulfur metabolism
1. alkanesulfonate, reduced-FMN:oxygen oxidoreductase, EC 1.14.14.5
   Alkanesulfonate + O2 + FMNH2 <-> H2O + FMN + Sulfite + RCHO  (cytosol)
   Genes: pam:PANA_1376

Steroid hormone biosynthesis
1. Estrone 3-sulfate sulfohydrolase, EC 3.1.6.1, 3.1.6.2
   Estrone 3-sulfate + H2O -> Estrone + Sulfate + H+  (cytosol)
   Genes: vir:X953_15095

Retinol metabolism
1. Retinol Dehydrogenase, EC 1.1.1.1, 1.1.1.105
   Retinol + NAD <-> Retinal + NADH + H+  (cytosol)
   Genes: gvg:HMPREF0421_20841

Inositol phosphate metabolism
1. 1D-myo-Inositol 1-phosphate phosphohydrolase, EC 3.1.3.25
   Inositol 1-phosphate + H2O -> L-Inositol + Phosphate  (cytosol)
   Genes: gvg:HMPREF0421_20796
2. 1D-myo-Inositol 4-phosphate phosphohydrolase, EC 3.1.3.25
   Inositol 4-phosphate + H2O -> Phosphate + L-Inositol  (cytosol)
   Genes: gvg:HMPREF0421_20796

N-Glycan biosynthesis
1. GDPmannose:dolichyl-phosphate O-beta-D-mannosyltransferase, EC 2.4.1.83
   Dolichyl phosphate + H+ + GDP-mannose <-> Dolichyl phosphate D-mannose + GDP  (cytosol)
   Genes: clg:Calag_0379

Styrene degradation
1. Acrylamidase, EC 3.5.1.4
   Acrylamide + H2O -> Acrylate + NH3  (cytosol)
   Genes: lagg:B0E33_10030 or vei:Veis_0353

Tryptophan metabolism
1. Indole Acetamide Hydrolase, EC 3.5.1.4
   Indole-3-acetamide + H2O -> Indoleacetate + NH3  (cytosol)
   Genes: lagg:B0E33_10030 or vei:Veis_0353
2. Acetyl-CoA:aralkylamine N-acetyltransferase, EC 2.3.1.87
   Serotonin + Acetyl-CoA -> N-Acetylserotonin + CoA + H+  (cytosol)
   Genes: sff:FOB90_08355

Glutathione metabolism
1. Cytosol Aminopeptidase, EC 3.4.11.1, 3.4.11.2, 3.4.11.23
   R-S-Cysteinylglycine + H2O <-> R-S-Alanine + Glycine  (cytosol)
   Genes: gvg:HMPREF0421_21190
2. L-cysteinylglycine dipeptidase, EC 3.4.11.1, 3.4.11.2, 3.4.11.23
   Cys-Gly + H2O <-> Glycine + L-Cysteine  (cytosol)
   Genes: gvg:HMPREF0421_21190

lactose degradation II
1. 3-Ketolactose Hydrolase, EC 3.2.1.23
   3-Ketolactose + H2O <-> 3-Keto-beta-D-galactose + beta-D-Glucose  (cytosol)
   Genes: lrs:PX52LOC_03356

enterobacterial common antigen biosynthesis
1. Udp-N-Acetyl-D-Glucosamine:Undecaprenyl-Phosphate N-Acetyl-D-Glucosamine Phosphotransferase, EC 2.7.8.33
   UDP-N-acetylglucosamine + Undecaprenylphosphate <-> Undecaprenyl diphospho N-acetyl-glucosamine + UMP  (cytosol)
   Genes: gvg:HMPREF0421_20944

Cyanoamino acid metabolism
1. (R)-Prunasin beta-D-glucohydrolase, EC 3.2.1.118
   H2O + (R)-Prunasin <-> Mandelonitrile + ALPHA-D-GLUCOSE  (cytosol)
   Genes: now:GBF35_11770
2. amygdalin beta-glucosidase, EC 3.2.1.117
   (R)-Prunasin + ALPHA-D-GLUCOSE <-> (R)-Amygdalin + H2O  (cytosol)
   Genes: now:GBF35_11770

Phenylpropanoid biosynthesis
1. Beta-D-Glucosyl-2-Coumarinate Glucohydrolase, EC 3.2.1.21
   beta-D-Glucosyl-2-coumarinate + H2O <-> 2-Coumarinate + beta-D-Glucose  (cytosol)
   Genes: now:GBF35_11770

L-methionine biosynthesis IV (archaea)
1. rxn41427_c, EC 2.8.1.m
   2 Reduced-ferredoxins + 3 H+ + H2S + L-Aspartate4-semialdehyde <-> 2 Oxidized-ferredoxins + H2O + Homocysteine  (cytosol)

Carotenoid biosynthesis
1. 4,4'-Diapophytoene:Fad Oxidoreductase, EC 1.3.8.o
   3 FADH2 + 4,4'-Diaponeurosporene -> Dehydrosqualene + 3 FAD  (cytosol)
2. 4,4'-Diapophytoene:Fad Oxidoreductase, EC 1.3.8.2
   Dehydrosqualene -> 4,4'-Diaponeurosporene + 6 H+  (cytosol)

pyoverdine I biosynthesis
1. RXN-11126
   2 N5-formyl-N5-hydroxy-L-ornithine + L-2,4-Diaminobutyrate + L-Glutamate + L-Lysine + L-Arginine + 2 L-Serine + L-Tyrosine + 2 L-Threonine <-> ferribactin + 12 H2O  (cytosol)
2. rxn42091_c
   11 ATP + L-Glutamate + L-Lysine + L-Arginine + 2 L-Serine + L-Tyrosine + 2 L-Threonine + L-2,4-Diaminobutyrate + 2 N5-formyl-N5-hydroxy-L-ornithine <-> H2O + 11 PPi + 11 AMP + 22 H+ + ferribactin  (cytosol)

cellulose degradation I (cellulosome)
1. rxn46555_c
   Cellotetraose + 3 H2O <-> 4 D-Glucose  (cytosol)

fructoselysine and psicoselysine degradation
1. rxn11510, EC 2.7.1.-, 2.7.1.218
   ATP + fructoselysine <-> Fructoselysine 6-phosphate + ADP + H+  (cytosol)

L-proline biosynthesis II (from arginine)
1. L-Citrulline N5-carbamoyldihydrolase, EC 3.5.1.20
   H2O + 2 H+ + Citrulline <-> CO2 + NH3 + Ornithine  (cytosol)

beta-Alanine metabolism
1. L-Alanine:3-oxopropanoate aminotransferase, EC 2.6.1.18
   L-Alanine + 3-Oxopropanoate <-> Pyruvate + beta-Alanine  (cytosol)

poly(ribitol phosphate) wall teichoic acid biosynthesis I (B. subtilis)
1. Udp-N-Acetyl-D-Mannosamine:N-Acetyl-Beta-D-Glucosaminyldiphosphoundecaprenol Beta-1,4-N-Acetylmannosaminyltransferase, EC 2.4.1.187
   UDP-N-acetyl-D-mannosamine + Undecaprenyl diphospho N-acetyl-glucosamine <-> N-Acetyl-beta-D-mannosaminyl-1,4-N-acetyl-D- glucosaminyldiphosphoundecaprenol + UDP  (cytosol)

superpathway of phospholipid biosynthesis I (bacteria)
1. Acyl-Coa:Sn-Glycerol-3-Phosphate 1-O-Acyltransferase, EC 2.3.1.15
   Glycerol-3-phosphate + strcoa <-> CoA + 1-octadecanoyl-sn-glycerol 3-phosphate  (cytosol)

superpathway of ergosterol biosynthesis I
1. squalene synthase, EC 2.5.1.21
   NADH-P-OR-NOP + 2 Farnesyldiphosphate <-> Supraene + NAD(P)+ + 2 PPi + H+  (cytosol)

hypotaurine degradation
1. rxn42436_c, EC 2.6.1.77
   Hypotaurine + Pyruvate <-> 2-sulfinoacetaldehyde + L-Alanine  (cytosol)
2. rxn44232_c
   2-sulfinoacetaldehyde + H2O <-> Acetaldehyde + Sulfite  (cytosol)

assimilatory sulfate reduction II
1. SULFITE-REDUCTASE-FERREDOXIN-RXN, EC 1.8.7.1
   3 H2O + H2S + 6 Oxidized-ferredoxins <-> 6 H+ + Sulfite + 6 Reduced-ferredoxins  (cytosol)

indole-3-acetate degradation
1. Anthranilate Hydroxylase, EC 1.14.12.1
   O2 + 3 H+ + Anthranilate + NADH-P-OR-NOP <-> CO2 + NH3 + Catechol + NAD(P)+  (cytosol)

archaetidylserine and archaetidylethanolamine biosynthesis
1. rxn46348_c, EC 1.3.1.101
   (2S)-2,3-bis{[(3R,7R,11R)-3,7,11,15-tetramethylhexadecyl]oxy}propyl phosphate + 8 NAD(P)+ <-> 2,3-Bis-O-(geranylgeranyl)glycerol 1-phosphate + 8 H+ + 8 NADH-P-OR-NOP  (cytosol)
2. rxn45744_c
   16 Oxidized-ferredoxins + (2S)-2,3-bis{[(3R,7R,11R)-3,7,11,15-tetramethylhexadecyl]oxy}propyl phosphate <-> 16 H+ + 2,3-Bis-O-(geranylgeranyl)glycerol 1-phosphate + 16 Reduced-ferredoxins  (cytosol)

iron reduction and absorption
1. RXN-9458.ce
   2 Fe2+ [extracellular] <-> 2 Fe2+ [cytosol]

hydrogen production I
1. bifurcating [FeFe] hydrogenase, EC 1.12.1.4
   NAD + 2 H2 + 2 Oxidized-ferredoxins <-> NADH + 3 H+ + 2 Reduced-ferredoxins  (cytosol)